One subsystem of Path2Models BMID000000141555, a genome-scale metabolic model of Staphylococcus aureus (strain MRSA252): 6 reactions and 7 genes.
The model assigns no subsystems; reactions are grouped by the KEGG pathway of their KEGG reaction, so a group may be only a fragment of its pathway. Arrows are two-way because the pipeline did not curate directions.

1. UDP-N-acetylmuramoyl-L-alanine:D-glutamate ligase(ADP-forming), EC 6.3.2.9
   H(+) + ADP + phosphate + UDP-N-acetylmuramoyl-L-alanyl-D-glutamate(4-) <-> UDP-N-acetylmuramoyl-L-alaninate(3-) + ATP + D-glutamate  (intracellular)
   Genes: SAR1159

2. glutamate racemase, EC 5.1.1.3
   L-glutamate <-> D-glutamate  (intracellular)
   Genes: SAR1123

3. UDP-N-acetylmuramate:L-alanine ligase (ADP-forming), EC 6.3.2.8
   H(+) + UDP-N-acetylmuramoyl-L-alaninate(3-) + ADP + phosphate <-> ATP + L-alanine zwitterion + UDP-N-acetyl-alpha-D-muramate  (intracellular)
   Genes: SAR1818

4. L-Glutamine amidohydrolase, EC 1.4.1.13, 1.4.7.1, 3.5.1.2, 3.5.1.38, 4.3.3.6, 6.3.5.4, 6.3.5.5
   H2O + L-glutamine zwitterion <-> NH4(+) + L-glutamate  (intracellular)
   Genes: SAR1284

5. L-glutamate:NAD+ oxidoreductase (deaminating), EC 1.4.1.2, 1.4.1.3, 1.4.1.4
   H2O + NAD(+) + L-glutamate <-> H(+) + NADH(2-) + NH4(+) + 2-oxoglutarate  (intracellular)
   Genes: SAR0920 or SAR0471 or SAR0472

6. L-Glutamate:NADP+ oxidoreductase (deaminating), EC 1.4.1.13, 1.4.1.2, 1.4.1.3, 1.4.1.4
   H2O + NADP(+) + L-glutamate <-> H(+) + NH4(+) + 2-oxoglutarate + NADPH  (intracellular)
   Genes: SAR0471 or SAR0472 or SAR0920

Subsystem: D-Glutamine and D-glutamate metabolism